One subsystem of Path2Models BMID000000141632, a genome-scale metabolic model of Vibrio fischeri (strain ATCC 700601 / ES114): 1 reaction and 1 gene.
The model assigns no subsystems; reactions are grouped by the KEGG pathway of their KEGG reaction, so a group may be only a fragment of its pathway. Arrows are two-way because the pipeline did not curate directions.

reaction | equation | compartment | EC | gene rule | PMID
FMNH2:NAD+ oxidoreductase | 2 H(+) + NADH(2-) + flavin mononucleotide ⇌ FMNH2 + NAD(+) | intracellular | 1.5.1.-, 1.5.1.29, 1.5.1.39, 1.5.1.41, 1.5.1.42 | fre [VF_0062] | -

Subsystem: Biosynthesis of type II polyketide products